Propanoate metabolism in Lactobacillus delbrueckii subsp. bulgaricus
Subsystem of Lactobacillus delbrueckii subsp. bulgaricus strain Lb1-WT (Tjmoutinho/Lactobacillus), a genome-scale metabolic model of Lactobacillus delbrueckii subsp. bulgaricus. It holds 6 reactions and 7 genes.
The model file names no subsystems; reactions are grouped by the subsystem or pathway that their identifiers have in BiGG, VMH, KEGG or MetaCyc, so a group may be only a fragment of its pathway.

1. (S)-2-Methyl-3-oxopropanoyl-CoA:pyruvate carboxyltransferase (rxn00678_c), EC 2.1.3.1
   Pyruvate + D-methylmalonyl-CoA ⇌ Oxaloacetate + Propionyl-CoA  (cytosol)
   Genes: 1585_._17_._peg_._1095 or 1585_._17_._peg_._907

2. Malonyl-CoA:pyruvate carboxytransferase (rxn00258_c), EC 2.1.3.1
   Pyruvate + Malonyl-CoA ⇌ Acetyl-CoA + Oxaloacetate  (cytosol)
   Genes: 1585_._17_._peg_._1095 or 1585_._17_._peg_._907

3. propanoyl-CoA:phosphate propanoyltransferase (rxn00670_c), EC 2.3.1.-, 2.3.1.222, 2.3.1.8
   Phosphate + Propionyl-CoA ⇌ CoA + Propionyl phosphate  (cytosol)
   Genes: 1585_._17_._peg_._1700

4. ATP:propanoate phosphotransferase (rxn00985_c), EC 2.7.2.1, 2.7.2.15
   ATP + Propionate ⇌ ADP + Propionyl phosphate  (cytosol)
   Genes: 1585_._17_._peg_._1745

5. 3-oxopropanoate:NADP+ oxidoreductase (CoA-malonylating) (rxn00532_c), EC 1.2.1.-, 1.2.1.18, 1.2.1.75
   NADP + CoA + 3-Oxopropanoate ⇌ NADPH + H+ + Malonyl-CoA  (cytosol)
   Genes: 1585_._17_._peg_._547

6. 2-Hydroxybutyrate:NAD+ oxidoreductase (rxn00741_c), EC 1.1.1.27
   NAD + 2-Hydroxybutyrate ⇌ NADH + H+ + 2-Oxobutyrate  (cytosol)
   Genes: 1585_._17_._peg_._1917 or 1585_._17_._peg_._288

Genes: 1585_._17_._peg_._1095, 1585_._17_._peg_._907, 1585_._17_._peg_._547, 1585_._17_._peg_._1700, 1585_._17_._peg_._1745, 1585_._17_._peg_._1917, 1585_._17_._peg_._288